Pantothenate and CoA biosynthesis in Methanobrevibacter ruminantium M1
Subsystem of KBase model GCF_000024185.1, a genome-scale metabolic model of Methanobrevibacter ruminantium M1. It holds 11 reactions and 6 genes.
The model file names no subsystems; reactions are grouped by the subsystem or pathway that their identifiers have in BiGG, VMH, KEGG or MetaCyc, so a group may be only a fragment of its pathway.

- NADP + Pantoate <=> NADPH + H+ + 2-Dehydropantoate in the cytosol. (R)-Pantoate:NADP+ 2-oxidoreductase (EC 1.1.1.169), encoded by ilvC or MRU_RS06600.
- NADPH + H+ + ALCTT <=> NADP + 2,3-Dihydroxy-isovalerate in the cytosol. 2,3-Dihydroxy-3-methylbutanoate:NADP+ oxidoreductase (isomerizing) (EC 1.1.1.86), encoded by ilvC.
- 2,3-Dihydroxy-isovalerate => H2O + 3-Methyl-2-oxobutanoate in the cytosol. 2,3-Dihydroxy-3-methylbutanoate hydro-lyase (EC 4.2.1.9), encoded by ilvD.
- beta-Alanine + Pantoate => H2O + PAN in the cytosol. Pantothenate amidohydrolase (EC 3.5.1.22), no gene assigned.
- ATP + PAN <=> ADP + H+ + 4-phosphopantothenate in the cytosol. ATP:pantothenate 4'-phosphotransferase (EC 2.7.1.33), encoded by MRU_RS05080.
- CTP + L-Cysteine + 4-phosphopantothenate => PPi + CMP + 2 H+ + (R)-4'-Phosphopantothenoyl-L-cysteine in the cytosol. (R)-4'-Phosphopantothenate:L-cysteine ligase (EC 6.3.2.5), encoded by MRU_RS09960.
- H+ + (R)-4'-Phosphopantothenoyl-L-cysteine => CO2 + Phosphopantetheine in the cytosol. N-[(R)-4'-Phosphopantothenoyl]-L-cysteine carboxy-lyase (EC 4.1.1.36), encoded by MRU_RS09960.
- ATP + Phosphopantetheine <=> PPi + Dephospho-CoA in the cytosol. ATP:pantetheine-4'-phosphate adenylyltransferase (EC 2.7.7.3), encoded by MRU_RS04185.
- ATP + Dephospho-CoA => ADP + CoA + H+ in the cytosol. ATP:dephospho-CoA 3'-phosphotransferase (EC 2.7.1.24), no gene assigned.
- 2 H+ + Phosphopantetheine + apo-ACP => H2O + ACP in the cytosol. [Acyl-carrier-protein] 4'-pantetheine-phosphohydrolase (EC 3.1.4.14), no gene assigned.
- ATP + L-Cysteine + 4-phosphopantothenate => PPi + AMP + 2 H+ + (R)-4'-Phosphopantothenoyl-L-cysteine in the cytosol. (R)-4'-Phosphopantothenate:L-cysteine ligase (EC 6.3.2.5, 6.3.2.51), encoded by MRU_RS09960.

Genes: MRU_RS09960, ilvD, MRU_RS04185, MRU_RS05080, ilvC, MRU_RS06600